One subsystem of Path2Models BMID000000140579, a genome-scale metabolic model of Acidiphilium multivorum (strain DSM 11245 / JCM 8867 / AIU301): 1 reaction and 1 gene.
The model assigns no subsystems; reactions are grouped by the KEGG pathway of their KEGG reaction, so a group may be only a fragment of its pathway. Arrows are two-way because the pipeline did not curate directions.

1. delta2-isopentenyl-diphosphate:tRNA isopentenyltransferase, EC 2.5.1.75, 2.5.1.8
   Dimethylallyl diphosphate + polynucleotide ⇌ diphosphate(3-) + tRNA containing 6-isopentenyladenosine  (intracellular)
   Genes: ACMV_31730

Subsystem: Zeatin biosynthesis